Organism: Homo sapiens
Category: Metabolic

Reactions:
1. NADH + Dihydroxyacetone phosphate + Hydrogen Ion => NAD + Glycerol 3-phosphate; catalysed by Glycerol-3-phosphate dehydrogenase [NAD(+)], cytoplasmic (GPD1)
2. Glycerol 3-phosphate + Erucoyl-CoA => Coenzyme A + LPA(22:1(13Z)/0:0); catalysed by Glycerol-3-phosphate acyltransferase 1, mitochondrial (GPAM)
3. Clupanodonoyl-CoA + LPA(22:1(13Z)/0:0) => Coenzyme A + PA(22:1(13Z)/22:5(7Z,10Z,13Z,16Z,19Z)); catalysed by 1-acyl-sn-glycerol-3-phosphate acyltransferase alpha (AGPAT1)
4. Water + PA(22:1(13Z)/22:5(7Z,10Z,13Z,16Z,19Z)) => DG(22:1(13Z)/22:5(7Z,10Z,13Z,16Z,19Z)/0:0) + Phosphate; catalysed by Phosphatidate phosphatase LPIN1 (LPIN1)
5. Osbondoyl-CoA + DG(22:1(13Z)/22:5(7Z,10Z,13Z,16Z,19Z)/0:0) => Coenzyme A + TG(22:1(13Z)/22:5(7Z,10Z,13Z,16Z,19Z)/22:5(4Z,7Z,10Z,13Z,16Z)); catalysed by Diacylglycerol O-acyltransferase 1 (DGAT1)

Linked pathways:
Glycolysis via Dihydroxyacetone phosphate

Proteins:
Glycerol-3-phosphate acyltransferase 1, mitochondrial (GPAM, Q9HCL2); Glycerol-3-phosphate dehydrogenase [NAD(+)], cytoplasmic (GPD1, P21695); 1-acyl-sn-glycerol-3-phosphate acyltransferase alpha (AGPAT1, Q99943); Diacylglycerol O-acyltransferase 1 (DGAT1, O75907); Phosphatidate phosphatase LPIN1 (LPIN1, Q14693)

Metabolites:
Clupanodonoyl-CoA; Coenzyme A; DG(22:1(13Z)/22:5(7Z,10Z,13Z,16Z,19Z)/0:0); Dihydroxyacetone phosphate; Erucoyl-CoA; Glycerol 3-phosphate; Hydrogen Ion; LPA(22:1(13Z)/0:0); NAD; NADH; Osbondoyl-CoA; PA(22:1(13Z)/22:5(7Z,10Z,13Z,16Z,19Z)); Phosphate; TG(22:1(13Z)/22:5(7Z,10Z,13Z,16Z,19Z)/22:5(4Z,7Z,10Z,13Z,16Z)); Water

Description:
A triglyceride (TG, triacylglycerol, TAG, or triacylglyceride) is an ester derived from glycerol and three fatty acids. Triglycerides are the main constituents of body fat in humans and other animals, as well as vegetable fat. They are also present in the blood to enable the bidirectional transference of adipose fat and blood glucose from the liver, and are a major component of human skin oils. (Wikipedia) De novo biosynthesis of triglycerides is also known as the phosphatidic acid pathway, and it is mainly associated with the liver and adipose tissue. All membrane-localized enzymes are coloured dark green in the image. First, dihydroxyacetone phosphate (or glycerone phosphate) from glycolysis is used by the cytosolic enzyme glycerol-3-phosphate dehydrogenase [NAD(+)] to synthesize sn-glycerol 3-phosphate. Second, the mitochondrial outer membrane enzyme glycerol-3-phosphate acyltransferase esterifies an acyl-group to the sn-1 position of sn-glycerol 3-phosphate to form 1-acyl-sn-glycerol 3-phosphate (lysophosphatidic acid or LPA). The next three steps are localized to the endoplasmic reticulum membrane. The enzyme 1-acyl-sn-glycerol-3-phosphate acyltransferase converts LPA into phosphatidic acid (1,2-diacyl-sn-glycerol 3-phosphate) by esterifying an acyl-group to the sn-2 position of the glycerol backbone. Next, magnesium-dependent phosphatidate phosphatase catalyzes the conversion of phosphatidic acid into diacylglycerol. Last, the enzyme diacylglycerol O-acyltransferase synthesizes triacylglycerol from diacylglycerol and a fatty acyl-CoA.

References:
PMID 18238778, PMID 21873652, PMID 16214399, PMID 8944226, PMID 24549054, PMID 7772607, PMID 14702039, PMID 17974005

Pathway: De Novo Triacylglycerol Biosynthesis TG(22:1(13Z)/22:5(7Z,10Z,13Z,16Z,19Z)/22:5(4Z,7Z,10Z,13Z,16Z)) (SMP0023756, PW024631)